One subsystem of Path2Models BMID000000141406, a genome-scale metabolic model of Wolbachia pipientis wMel: 1 reaction and 1 gene.
The model assigns no subsystems; reactions are grouped by the KEGG pathway of their KEGG reaction, so a group may be only a fragment of its pathway. Arrows are two-way because the pipeline did not curate directions.

- CMP-N-acetyl-beta-neuraminate + beta-D-galactosyl-(1->4)-N-acetyl-beta-D-glucosaminyl-(1->3)-beta-D-galactosyl-(1->4)-beta-D-glucosyl-(1<->1)-ceramide <-> CMP + alpha-Neup5NAc-(2->3)-beta-D-Galp-(1->4)-beta-D-GlcpNAc-(1->3)-beta-D-Galp-(1->4)-beta-D-Glcp-(1<->1')-Cer in the intracellular. CMP-N-acetylneuraminate:neolactotetraosylceramide alpha-2,3-sialyltransferase (EC 2.4.99.10), encoded by MetaCyc_FBGN0035050_MONOMER. KEGG R04656, R06026.

Subsystem: Glycosphingolipid biosynthesis - lacto and neolacto series